One subsystem of iCHO1766 (KontoravdiLab/Bilevel-strain-design), a genome-scale metabolic model of an organism or community that the file does not name: 602 reactions.

Boundary reactions, extracellular space, leaves the system: coproporphyrinogen I(4-); 20-Hydroxyeicosatetraenoic acid;20-HETE; 12-Hydroperoxyeicosa-5,8,10,14-tetraenoate, 12(S)-HPETE; Dodecanoate (n-C12:0); 10-Formyltetrahydrofolate; 10-formyltetrahydrofolate-[Glu](5); 10-formyltetrahydrofolate-[Glu](6); 10-formyltetrahydrofolate-[Glu](7); fatty acid 11-cis-retinol; 13-cis-retinoyl glucuronide; 1 acyl phosphoglycerol; 1-methylnicotinamide; 2',3'-cyclic UMP(1-); 24R,25-Dihyoxyvitamin D2; (24R)-24,25-dihydroxycalciol; 4-nitrobenzene-1,2-diol; 25-Hydroxyvitamin D2; Calcidiol; 25-Hydroxyvitamin D3; 2-Hydroxybutyrate; 2-methylcitrate(3-); 3,4-Dihydroxyphenylethyleneglycol; L-dopa; 3-(4-hydroxyphenyl)pyruvate; 3',5'-cyclic GMP(1-); D-3-Amino-isobutanoate; (S)-3-aminoisobutyric acid; 3-Methylimidazoleacetic acid; 3-methyl-2-oxobutanoate; 3-methyl-2-oxopentanoate; 3'-UMP(2-); 4-Aminobutanoate, GABA; 4-Aminobutanal; 4 hydroxy debrisoquine; 4-hydroxyphenylacetate; trans-4-hydroxy-L-proline; 4-methyl-2-oxopentanoate; 4-methylpentanal; 4 hydroxy tolbutamide; 4-nitrophenol; 4-Nitrophenyl sulfate; 4-pyridoxic acid; 17beta-hydroxy-5alpha-androstan-3-one; 5alpha-Dihydrotestosterone glucuronide; 5alpha-Dihydrotestosterone sulfate; pentaglutamyl folate (DHF); 5-formyltetrahydrofolate(2-); 5 hydroxy omeprazole; 5-hydroxy-L-tryptophan; 5-Methylthioadenosine; 5-Methyltetrahydrofolate; 5-oxoprolinate; pentaglutamyl folate (THF); hexaglutamyl folate (DHF); 6 beta hydroxy testosterone; hexaglutamyl folate (THF); heptaglutamyl folate (DHF); heptaglutamyl folate (THF); fatty acid 9-cis-retinol; L-arabinitol; acetate; acetoacetate; acetaldehyde; Acetone; Type IIIA glycolipid; Type IIIAb; N-acetyl-D-glucosamine; acetylcholine; N-acetyl-D-mannosamine; sialyl (1,3) sialyl (2,6) galactosylgloboside; sialyl (2,3) sialyl (2,6) galactosylgloboside; 3',8'-LD1; disialyl galactosylgloboside; VI3NeuAc-nLc6Cer; adenine; adenosine; ADP(3-); adenosylcobalamin; ADP-D-ribose 2'-phosphate(4-); ADPribose; adrenic acid; 7Z,10Z,13Z,16Z-docosatetraenoic acid; Adrenaline; aflatoxin B1; 3alpha-hydroxy-5beta-androstan-17-one 3-glucosiduronic acid; S-Adenosyl-L-homocysteine; 7,8-dihydroneopterin 3'-triphosphate(4-); 5-Amino-1-(5-Phospho-D-ribosyl)imidazole-4-carboxamide; 1-alkyl 2-lysoglycerol 3-phosphocholine; 2-Oxoglutarate; beta-alanine; D-alanine; L-alanine; D-Alanyl-D-alanine; aldosterone; AMP(2-); androsterone; androsterone 3-glucosiduronic acid; anthranilate; antipyrine; alpha-pinene oxide; (+)-alpha-pinene; (20S)-20-hydroxypregn-4-en-3-one; Aquacob(III)alamin; L-arabinose; arachidate; arachidyl coenzyme A; arachidonate; L-ascorbate; D-aspartate(1-); ATP(4-); (+)-alpha-tocopherol; alpha-tocotrienol; beta-glucans; (R)-3-hydroxybutyrate; bis(beta-glucosyluronate)bilirubin; Bilirubin monoglucuronide; bilirubin(2-); Biocytin; Biotin; butyrate; beta-tocopherol; benzoate; Xanthurenic acid; chenodeoxycholate; (5Z,9E,14Z)-(8xi,11R,12S)-11,12-epoxy-8-hydroxyicosa-5,9,14-trienoate; calcium(2+); 3',5'-cyclic AMP(1-); carnosine; beta-carotene; (-)-trans-carveol; N-Carbamoyl-L-aspartate; Calcitroic acid (D3); 1alpha-hydroxy-23-carboxy-24,25,26,27-tetranorvitamin D3; CDP; alloxan; 3'-carboxy-alpha-chromanol; gama-carboxyethyl-hydroxychroman; spermine monoaldehyde; spermine dialdehyde; spermidine monoaldehyde 1; spermidine monoaldehyde 2; spermidine dialdehyde; hypothiocyanite; 3-oxodocosanoyl-CoA(4-); maltononaose; maltodecaose; beta-casomorphin; neocasomorphin; apelin-13; hypochlorous acid; beta-casomorphin (1-6); neocasomorphin (1-5).

Boundary reactions, extracellular space, leaves the system: apelin (1-12); nitryl chloride; Kinetensin; Ile-Ala-Arg-Arg-His-Pro-Tyr-Phe-Leu; kinetensin 1-7; kinetensin 1-8; neuromedin N; neuromedin N (1-4); alpha-CEHC-glucuronide; gama-CEHC-glucuronide; N-acetyl-seryl-aspartyl-lysyl-proline; N-acetyl-seryl-aspartate; lysyl-proline; L-cysteinylglycine; Choline; Cholate; cholesterol; chitin; Citrate; L-citrulline; Chloride; clupanodonic acid; all-cis-7,10,13,16,19-docosapentaenoic acid; CMP; carbon monoxide; CO2; Coenzyme A; Coumarin; 2H-1-Benzopyran-2-one; creatine; N-acylsphingosine; ceramide 1-phosphate(2-); L-Carnitine; cortisol; corticosterone; cervonic acid, C22:6 n-3; cytosine; chondroitin sulfate A (GalNAc4S-GlcA) proteoglycan; chondroitin sulfate B / dermatan sulfate (IdoA2S-GalNAc4S) proteoglycan; chondroitin sulfate C (GalNAc6S-GlcA) proteoglycan; chondroitin sulfate D (GlcNAc6S-GlcA2S) proteoglycan; chondroitin sulfate E (GalNAc4,6diS-GlcA) proteoglycan; CTP; hydrogen cyanide; Cysteaminium; 2-sulfanylethanaminium; Cytidine; 2-deoxyadenosine; diglyceride; Decanoate (n-C10:0); deoxycholate; docosa-4,7,10,13,16-pentaenoic acid; 2'-deoxycytidine; Debrisoquine c; glycochenodeoxycholate; dGMP; Deoxyguanosine; dGTP; glycerone, dihydroxyacetone; Dihydroxyacetone phosphate; dehydroascorbic acid; 3beta-hydroxyandrost-5-en-17-one 3-sulfate(1-); 7,8-Dihydrofolate; Digalactosylceramidesulfate; Deoxyinosine; all-cis-icosa-8,11,14-trienoate; demethylated antipyrine; 2,6 dimethylheptanoyl carnitine; dopaminium(1+); dopamine 3-O-sulfate; Dephospho-CoA; 2-deoxy-D-ribose; dTDP; dTMP; dTTP; Deoxyuridine; aflatoxin B1 exo-8,9-epoxide; Ebastine c; hydroxylated ebastine; eicosatetranoic acid; elaidate; Estradiol c; 17beta-estradiol 3-glucosiduronic acid; 16-Glucuronide-estriol; estrone 3-glucosiduronic acid; estrone 3-sulfate(1-); ethanol; Flavin adenine dinucleotide oxidized; formaldehyde; Fe2+; Fe3+; FMN; Folate; Formate; D-Fructose; L-fucose; III3Fuc-nLc6Cer; Lea glycolipid; (Gal)2 (GalNAc)1 (Glc)1 (GlcNAc)1 (LFuc)2 (Cer)1; IV3-a-NeuAc,III3-a-Fuc-nLc4Cer; IV3-a-Neu5Ac,III4-a-Fuc-Lc4Cer; Ley glycolipid; V3Fuc,III3Fuc-nLc6Cer; (Gal)4 (Glc)1 (GlcNAc)3 (LFuc)3 (Cer)1; (Gal)3 (Glc)1 (GlcNAc)2 (LFuc)3 (Cer)1; Leb glycolipid; Lacto-N-fucopentaosyl III ceramide; (Gal)3 (Glc)1 (GlcNAc)1 (LFuc)2 (Cer)1; fucosyl galactosylgloboside; D-Glucose 1-phosphate; D-Galactose; Gal-GlcNAc-Gal globoside; (Gal)3 (Glc)1 (GlcNAc)1 (LFuc)1 (Cer)1; (Gal)4 (Glc)1 (GlcNAc)2 (LFuc)1 (Cer)1; (Gal)6 (Glc)1 (GlcNAc)3 (LFuc)2 (Cer)1; Gal-Gal-Gal-Gal-Gal-Glc-Cer; D-galactosyl-N-acylsphingosine; D-Glucosamine; globoside; glycocholic acid; GD1beta; GD1c; GDP; D-glucuronate; beta glucan-glycocholate complex; beta glucan-taurocholic acid complex; beta glucan-taurodeoxycholic acid complex; L-glutamate(1-); 5-L-Glutamyl-L-alanine; Glycine; glycine betaine; Glycerol; (S)-Glycerate; Glycyl-glycine; glycogen, structure 2 (glycogenin-1,6-{7[1,4-Glc], 4[1,4-Glc]}); glycogen, structure 4 (glycogenin-1,6-{2[1,4-Glc], [1,4-Glc]}); glycogen, structure 5 (glycogenin-2[1,4-Glc]); Glycylleucine; Glycylphenylalanine; Glycylproline; Glycylsarcosine; GMP(3-); GP1c; GP1c alpha; GQ1b; GQ1balpha; Guanosine; GT1a; Oxidized glutathione; Reduced glutathione; GTP; guanine; gums; guar gum-deoxyxholic acid complex.

Boundary reactions, extracellular space, leaves the system: guar gum-glycocholate complex; guar gum-taurocholic acid complex; proton; Hydrogen peroxide; hyaluronan; hyaluronan biosynthesis, precursor 1; ApoA1; Isomaltose; hydrosulfide; Chitobiose; L-3-Cyanoalanine; 4-nitrophenyl phosphate(2-); Dihydroneopterin; 3-Keto-beta-D-galactose; Lactose-6P; Galactosylglycerol; 3-Ketolactose; gamma-Glutamyl-beta-cyanoalanine; uroporphyrinogen I(8-); gamma-Glutamyl-3-aminopropiononitrile; Lepidimoide; GM4-pool; GM2-pool; GM1-pool; Zinc; thromboxane-b2; reverse-triiodthyronine; lithocholate; taurolithocholate; glycolithocholate; ursodeoxycholate; tauroursodeoxycholate; glycoursodeoxycholate; sulfoglycolithocholate(2-); 2-[(4R)-4-[(1S,2S,5R,7R,10R,11S,14R,15R)-2,15-dimethyl-5-(sulfonatooxy)tetracyclo[8.7.0.0^{2,7}.0^{11,15}]heptadecan-14-yl]pentanamido]ethane-1-sulfonate; glutathionyl-leuc4; S-glutathionyl-2-4-dinitrobenzene; S-glutathionyl-ethacrynic-acid; prostaglandin A1(1-); Prostaglandin A2; prostaglandin-b1; prostaglandin-b2; prostaglandin C1(1-); prostaglandin-c2; prostaglandin-d1; prostaglandin-d3; Prostaglandin E3; prostaglandin-f1alpha; prostaglandin-f2beta; prostaglandin-g2; sulfochenodeoxycholate; Umbelliferone; 7-Hydroxy-2H-1-Benzopyran-2-one; Hexadecanoate (n-C16:0); Hexadecenoate (n-C16:1); 4,17 dihydroxy estradiol; Cerotate;hexacosanoate (n-C26:0); histamium; L-homoserine; margarate; heparan sulfate proteoglycan; 6 alpha hydroxy taxol/ 6 alpha hydroxy paclitaxel; hypoxanthine; Hypotaurine; 2-Aminoethanesulfinic acid; iodide; L-iduronate; IDP(3-); IMP; myo-inositol; Inosine; potassium; keratan sulfate I, degradation product 1; keratan sulfate I; keratan sulfate II (core 2-linked); keratan sulfate II (core 4-linked); (R)-lactate; (S)-lactate; Lactose; L-cystine; Leucylglycine; leukotriene A4(1-); leukotriene B4(1-); leukotriene C4(2-); leukotriene D4(1-); leukotriene E4(1-); leukotriene F4; Leucylleucine; Lignocerate; Tetracosanoic acid; limonene; Lipoate; linoelaidic acid (all trans C18:2); linoleate; alpha-linolenate; gamma-linolenate; lysophosphatidylcholine; monoacylglycerol 2; (S)-malate(2-); Malonyl-CoA; Maltose; maltoheptaose; Maltohexaose; maltopentaose; maltotriose; Maltotetraose; D-Mannose; methanol; Metanephrine; 3-mercaptolactate-cysteine disulfide; methylglyoxal; N-Acetyl-beta-D-glucosaminyl-1,2-alpha-D-mannosyl-1,3-(N-acetyl-beta-D-glucosaminyl-1,2-alpha-D-mannosyl-1,6)-(N-acetyl-beta-D-glucosaminyl-1,4)-beta-D-mannosyl-1,4-N-acetyl-beta-D-glucosaminyl-R; Sodium (1+); Nicotinate; 3-pyridinecarboxylate; NAD(1-); NADP(-3); Nicotinamide; Ammonium; Nifedipine c; Nitric oxide; Nitrite; naphthalene; Norepinephrine; Sulfate derivative of norepinephrine; Nervonate; cis-15-Tetracosenoate; superoxide; 9-O-Acetylated GD3; 9-O-Acetylated GT3; octadecanoate (n-C18:0); octadecenoate (n-C18:1); cis-9-Octadecenoate; octanoate (n-C8:0); hydroxide ion; Omeprazole c; naphthalene epoxide; Ornithine; Orotate; oxalate(2-); 1-alkyl 2-acteylglycerol 3-phosphocholine; Pantetheine 4'-phosphate; Phosphatidylcholine; phosphatidylethanolamine; pectins; pectin-deoxycholic acid complex; pectin-glycocholate complex; pectin-taurocholic acid complex; Peptidyl-L-lysine; perillyl alcohol; phosphatidylglycerol(1-); N(2)-phenylacetyl-L-glutamine; Protoheme; phylloquinone; phytanate; (R)-Pantothenate.

Boundary reactions, extracellular space, leaves the system: propionate; Diphosphate(3-); progesterone; D-proline; L-Prolinylglycine; prostaglandin D2(1-); prostaglandin E1(1-); prostaglandin E2(1-); prostaglandin F2alpha(1-); prostaglandin H2(1-); prostaglandin I2(1-); 5-Phospho-alpha-D-ribose 1-diphosphate; phosphatidylserine; psyllium; psillium-glycocholic acid complex; psyllium-taurocholic acid complex; psyllium-taurodeoxycholic acid complex; pentadecanoate; 1,4-butanediammonium; pantetheine; Pyridoxamine; Pyridoxal; Pyridoxal 5'-phosphate; Pyridoxine; pyruvate; ubiquinone-10; Ubiquinol-10; D-ribitol; fatty acid retinol; 9-cis-retinol; 11-cis-retinol; All-trans-Retinol; all-trans-retinoate; retinoyl glucuronide; all-trans-Retinoyl-beta-glucuronide; D-ribose; Riboflavin; R total; R total 2 position; R total 3 position; PA6; de-Fuc form of PA6; Sarcosine; D-glucitol; selenate; D-serine; S-Sulfo-L-cysteine; (S)-3-sulfonatolactate(2-); sphingosylphosphorylcholine; (2S,3R)-2-azaniumyl-3-hydroxyoctadecyl phosphate; sphingosine 1-phosphate(1-); Spermidine; spermine(4+); serotonin(1+); starch, structure 1 (1,6-{7[1,4-Glc], 4[1,4-Glc]}); starch, structure 2 (1,6-{2[1,4-Glc], [1,4-Glc]}); stearidonic acid C18:4, n-3; Succinate; Sucrose; triglyceride; D-tagatose; Taurine; 2-aminoethanesulfonic acid; paclitaxel; taurocholic acid; thiocyanate; taurochenodeoxycholic acid; taurodeoxycholate; tetracosahexaenoate, n-3; tetracosapentaenoic acid, n-3; tetracosapentaenoic acid, n-6; Tetracosatetraenoic acid (24:4n-6); 5,6,7,8-Tetrahydrofolate; Thiamin; thiamine(1+) monophosphate(2-); thiamine(1+) triphosphate(4-); Thymine; Thymidine; L-thyroxine; timnodonic acid C20:5, n-3; Tolbutamide c; Trehalose; 3,3',5-triiodo-L-thyronine; Triiodothyronine sulfate; testosterone; testosterone 3-glucosiduronic acid; testosterone sulfate; thiosulfate(2-); tetradecanoate (n-C14:0); thromboxane A2(1-); Tyramine O-sulfate; Tyr-194 of apo-glycogenin protein (primer for glycogen synthesis); UDP; UDPglucose; UDP-D-galactose(2-); UMP(2-); Uracil; Urate; Urea; Uridine; UTP; trans-vaccenate; vitamin D2; ergocalciferol; Calciol; (+)-Vitamin D3; omega hydroxy dodecanoate (n-C12:0); omega hydroxy hexadecanoate (n-C16:0); w hydroxy testosterone; 19-Hydroxytestosterone; omega hydroxy tetradecanoate (n-C14:0); cholesterol ester; cholesterol ester; (24S)-7alpha,24-dihydroxycholesterol; 7alpha,25-dihydroxycholesterol; 7alpha,26-dihydroxycholesterol; aldehydo-D-xylose; xylitol; gamma-tocopherol.

Boundary reactions, nucleus, leaves the system: 13-cis-oxo-retinoic acid; 13-cis-retinoate; dATP; dCTP; dGTP; dTTP; 4 hydroxy retinoic acid; 4-oxo-retinoic acid.

Boundary reactions, lysosome, leaves the system: protein-linked asparagine residue (N-glycosylation site); protein-linked serine residue (glycosaminoglycan attachment site); protein-linked serine or threonine residue (O-glycosylation site).

Boundary reactions, mitochondrion, leaves the system: dATP; dCTP; dGTP.

Boundary reactions, endoplasmic reticulum, leaves the system: glycophosphatidylinositol (GPI) signal sequence (C-terminal peptide).

Boundary reactions, extracellular space, enters the system: L-argininium(1+); L-asparagine; L-aspartate(1-); L-cysteine; D-glucose; L-glutamine; L-histidine; L-isoleucine; L-leucine; L-lysinium(1+); L-methionine; O2; L-phenylalanine; L-proline; L-serine; L-threonine; L-tryptophan; L-tyrosine; L-valine.

Boundary reactions, extracellular space, both ways: H2O; Bicarbonate; hydrogenphosphate; sulfate.

Subsystem: EXCHANGE/DEMAND REACTION